One subsystem of Path2Models BMID000000140603, a genome-scale metabolic model of Synechococcus sp. (strain WH7803): 17 reactions and 11 genes.
The model assigns no subsystems; reactions are grouped by the KEGG pathway of their KEGG reaction, so a group may be only a fragment of its pathway. Arrows are two-way because the pipeline did not curate directions.

1. 1-Deoxy-D-xylulose-5-phosphate pyruvate-lyase (carboxylating), EC 2.2.1.7
   H(+) + pyruvate + D-glyceraldehyde 3-phosphate <-> CO(2) + 1-deoxy-D-xylulose 5-phosphate(2-)  (intracellular)
   Genes: SynWH7803_1223
   KEGG R05636

2. 1-Deoxy-D-xylulose-5-phosphate isomeroreductase, EC 1.1.1.267
   H(+) + NADPH + 1-deoxy-D-xylulose 5-phosphate(2-) <-> 2-C-methyl-D-erythritol 4-phosphate(2-) + NADP(+)  (intracellular)
   Genes: SynWH7803_1622
   KEGG R05688

3. CTP: 2-C-Methyl-D-erythritol 4-phosphate cytidylyltransferase, EC 2.7.7.60
   H(+) + diphosphate(3-) + 4-CDP-2-C-methyl-D-erythritol(2-) <-> H(+) + 2-C-methyl-D-erythritol 4-phosphate(2-) + CTP(3-)  (intracellular)
   Genes: SynWH7803_1858
   KEGG R05633

4. dimethyallyl diphosphate:NADP+ oxidoreductase, EC 1.17.1.2
   Dimethylallyl diphosphate + H2O + NADP(+) <-> H(+) + NADPH + 1-hydroxy-2-methyl-2-(E)-butenyl 4-diphosphate  (intracellular)
   Genes: SynWH7803_0296
   KEGG R07219

5. (E)-4-hydroxy-3-methylbut-2-en-1-yl-diphosphate:oxidized ferredoxin oxidoreductase (hydrating), EC 1.17.7.1
   H(+) + 2-C-methyl-D-erythritol 2,4-cyclic diphosphate(2-) + 2 reduced ferredoxin <-> 2 oxidized ferredoxin + H2O + 1-hydroxy-2-methyl-2-(E)-butenyl 4-diphosphate  (intracellular)
   Genes: SynWH7803_1475
   KEGG R08689

6. R08210, EC 1.17.1.2
   Dimethylallyl diphosphate + H2O + NAD(+) <-> H(+) + NADH(2-) + 1-hydroxy-2-methyl-2-(E)-butenyl 4-diphosphate  (intracellular)
   Genes: SynWH7803_0296
   KEGG R08210

7. isopentenyl-diphosphate:NAD(P)+ oxidoreductase, EC 1.17.1.2
   H2O + NADP(+) + Isopentenyl diphosphate <-> H(+) + NADPH + 1-hydroxy-2-methyl-2-(E)-butenyl 4-diphosphate  (intracellular)
   Genes: SynWH7803_0296
   KEGG R05884

8. isopentenyl-diphosphate:NAD+ oxidoreductase, EC 1.17.1.2
   H2O + NAD(+) + Isopentenyl diphosphate <-> H(+) + NADH(2-) + 1-hydroxy-2-methyl-2-(E)-butenyl 4-diphosphate  (intracellular)
   Genes: SynWH7803_0296
   KEGG R08209

9. geranylgeranyl reductase, EC 1.3.1.83
   H(+) + Geranylgeranyl diphosphate + 3 NADPH <-> 3 NADP(+) + Phytyl diphosphate  (intracellular)
   Genes: SynWH7803_1317
   KEGG R02063

10. ATP:4-(Cytidine 5'-diphospho)-2-C-methyl-D-erythritol 2-phosphotransferase, EC 2.7.1.148
   H(+) + 4-CDP-2-C-methyl-D-erythritol 2-phosphate + ADP <-> 4-CDP-2-C-methyl-D-erythritol(2-) + ATP  (intracellular)
   Genes: SynWH7803_1365
   KEGG R05634

11. 2-Phospho-4-(cytidine 5'-diphospho)-2-C-methyl-D-erythritol CMP-lyase (cyclizing), EC 4.6.1.12
   4-CDP-2-C-methyl-D-erythritol 2-phosphate <-> 2-C-methyl-D-erythritol 2,4-cyclic diphosphate(2-) + CMP  (intracellular)
   Genes: SynWH7803_1723
   KEGG R05637

12. GPPSYN-RXN, EC 2.5.1.1, 2.5.1.10, 2.5.1.29
   Dimethylallyl diphosphate + Isopentenyl diphosphate <-> Geranyl diphosphate + diphosphate(3-)  (intracellular)
   Genes: SynWH7803_1569
   KEGG R01658

13. Geranyl-diphosphate:isopentenyl-diphosphate geranyltrans-transferase, EC 2.5.1.1, 2.5.1.10, 2.5.1.29
   Geranyl diphosphate + Isopentenyl diphosphate <-> diphosphate(3-) + Farnesyl diphosphate  (intracellular)
   Genes: SynWH7803_1569
   KEGG R02003

14. (2E,6E)-farnesyl-diphosphate:isopentenyl-diphosphate cistransferase (adding 8 isopentenyl units), EC 2.5.1.31
   Farnesyl diphosphate + 8 Isopentenyl diphosphate <-> 8 diphosphate(3-) + Undecaprenyl diphosphate  (intracellular)
   Genes: SynWH7803_1531
   KEGG R06447

15. trans,trans-Farnesyl-diphosphate:isopentenyl-diphosphate farnesyltranstransferase, EC 2.5.1.29
   Farnesyl diphosphate + Isopentenyl diphosphate <-> diphosphate(3-) + Geranylgeranyl diphosphate  (intracellular)
   Genes: SynWH7803_1569
   KEGG R02061

16. geranylgeranyl-diphosphate:isopentenyl-diphosphate transtransferase (adding 5 isopentenyl units), EC 2.5.1.85
   H(+) + Geranylgeranyl diphosphate + 5 Isopentenyl diphosphate <-> 5 diphosphate(3-) + Solanesyl diphosphate  (intracellular)
   Genes: SynWH7803_1038
   KEGG R09251

17. geranyl-diphosphate:isopentenyl-diphosphate transtransferase (adding 7 isopentenyl units), EC 2.5.1.84
   H(+) + Geranyl diphosphate + 7 Isopentenyl diphosphate <-> 7 diphosphate(3-) + Solanesyl diphosphate  (intracellular)
   Genes: SynWH7803_1038
   KEGG R09250

Genes: SynWH7803_1223, SynWH7803_1622, SynWH7803_1858, SynWH7803_1365, SynWH7803_1723, SynWH7803_1475, SynWH7803_0296, SynWH7803_1569, SynWH7803_1531, SynWH7803_1317, SynWH7803_1038

Subsystem: Terpenoid backbone biosynthesis